Metabolic pathways - Stanieria sp. NIES-3757 (part 1 of 7)
KEGG pathway stan01100
Organism: Stanieria sp. NIES-3757 (Prokaryotes > Bacteria > Cyanobacteriota > Stanieria)
Genes are placed on KEGG's reference pathway by orthology. The organism may not use every step.
Class: Pathway map

## Fatty acid biosynthesis, elongation (module M00083, complete in this genome)
1) Acetyl-[acyl-carrier protein] + Malonyl-[acyl-carrier protein] <=> Acetoacetyl-[acp]. Acetyl-[acyl-carrier protein] + Malonyl-[acyl-carrier protein] <=> Acetoacetyl-[acp] + CO2 + Acyl-carrier protein (R04355, EC 2.3.1.179). Catalysed by 3-oxoacyl-[acyl-carrier-protein] synthase II: STA3757_03220, STA3757_44430.
2) Acetoacetyl-[acp] <=> (3R)-3-Hydroxybutanoyl-[acyl-carrier protein]. (3R)-3-Hydroxybutanoyl-[acyl-carrier protein] + NADP+ <=> Acetoacetyl-[acp] + NADPH + H+ (R04533, EC 1.1.1.100). Catalysed by 3-oxoacyl-[acyl-carrier protein] reductase: fabG (STA3757_15420).
3) (3R)-3-Hydroxybutanoyl-[acyl-carrier protein] <=> But-2-enoyl-[acyl-carrier protein]. (3R)-3-Hydroxybutanoyl-[acyl-carrier protein] <=> But-2-enoyl-[acyl-carrier protein] + H2O (R04428, EC 4.2.1.59). Catalysed by 3-hydroxyacyl-[acyl-carrier-protein] dehydratase: STA3757_02920.
4) But-2-enoyl-[acyl-carrier protein] <=> Butyryl-[acp]. Butyryl-[acp] + NAD+ <=> But-2-enoyl-[acyl-carrier protein] + NADH + H+ (R04429, EC 1.3.1.9). Catalysed by enoyl-[acyl-carrier protein] reductase I: envM (STA3757_16180). Alternatively: Butyryl-[acp] + NADP+ <=> But-2-enoyl-[acyl-carrier protein] + NADPH + H+ (R04430, EC 1.3.1.10). Catalysed by enoyl-[acyl-carrier protein] reductase I: envM.
5) Butyryl-[acp] + Malonyl-[acyl-carrier protein] <=> 3-Oxohexanoyl-[acp]. Butyryl-[acp] + Malonyl-[acyl-carrier protein] <=> 3-Oxohexanoyl-[acp] + CO2 + Acyl-carrier protein (R04952, EC 2.3.1.179). Catalysed by 3-oxoacyl-[acyl-carrier-protein] synthase II: STA3757_03220, STA3757_44430.
6) 3-Oxohexanoyl-[acp] <=> (3R)-3-Hydroxyhexanoyl-[acyl-carrier protein]. (3R)-3-Hydroxyhexanoyl-[acyl-carrier protein] + NADP+ <=> 3-Oxohexanoyl-[acp] + NADPH + H+ (R04953, EC 1.1.1.100). Catalysed by 3-oxoacyl-[acyl-carrier protein] reductase: fabG.
7) (3R)-3-Hydroxyhexanoyl-[acyl-carrier protein] <=> trans-Hex-2-enoyl-[acp]. (3R)-3-Hydroxyhexanoyl-[acyl-carrier protein] <=> trans-Hex-2-enoyl-[acp] + H2O (R04954, EC 4.2.1.59). Catalysed by 3-hydroxyacyl-[acyl-carrier-protein] dehydratase: STA3757_02920.
8) trans-Hex-2-enoyl-[acp] <=> Hexanoyl-[acp]. Hexanoyl-[acp] + NAD+ <=> trans-Hex-2-enoyl-[acp] + NADH + H+ (R04955, EC 1.3.1.9). Catalysed by enoyl-[acyl-carrier protein] reductase I: envM. Alternatively: Hexanoyl-[acp] + NADP+ <=> trans-Hex-2-enoyl-[acp] + NADPH + H+ (R04956, EC 1.3.1.10). Catalysed by enoyl-[acyl-carrier protein] reductase I: envM.
9) Hexanoyl-[acp] + Malonyl-[acyl-carrier protein] <=> 3-Oxooctanoyl-[acp]. Hexanoyl-[acp] + Malonyl-[acyl-carrier protein] <=> 3-Oxooctanoyl-[acp] + CO2 + Acyl-carrier protein (R04957, EC 2.3.1.179). Catalysed by 3-oxoacyl-[acyl-carrier-protein] synthase II: STA3757_03220, STA3757_44430.
10) 3-Oxooctanoyl-[acp] <=> (3R)-3-Hydroxyoctanoyl-[acyl-carrier protein]. (3R)-3-Hydroxyoctanoyl-[acyl-carrier protein] + NADP+ <=> 3-Oxooctanoyl-[acp] + NADPH + H+ (R04536, EC 1.1.1.100). Catalysed by 3-oxoacyl-[acyl-carrier protein] reductase: fabG.
11) (3R)-3-Hydroxyoctanoyl-[acyl-carrier protein] <=> trans-Oct-2-enoyl-[acp]. (3R)-3-Hydroxyoctanoyl-[acyl-carrier protein] <=> trans-Oct-2-enoyl-[acp] + H2O (R04537, EC 4.2.1.59). Catalysed by 3-hydroxyacyl-[acyl-carrier-protein] dehydratase: STA3757_02920.
12) trans-Oct-2-enoyl-[acp] <=> Octanoyl-[acp]. Octanoyl-[acp] + NAD+ <=> trans-Oct-2-enoyl-[acp] + NADH + H+ (R04958, EC 1.3.1.9). Catalysed by enoyl-[acyl-carrier protein] reductase I: envM. Alternatively: Octanoyl-[acp] + NADP+ <=> trans-Oct-2-enoyl-[acp] + NADPH + H+ (R04959, EC 1.3.1.10). Catalysed by enoyl-[acyl-carrier protein] reductase I: envM.
13) Octanoyl-[acp] + Malonyl-[acyl-carrier protein] <=> 3-Oxodecanoyl-[acp]. Octanoyl-[acp] + Malonyl-[acyl-carrier protein] <=> 3-Oxodecanoyl-[acp] + CO2 + Acyl-carrier protein (R04960, EC 2.3.1.179). Catalysed by 3-oxoacyl-[acyl-carrier-protein] synthase II: STA3757_03220, STA3757_44430.
14) 3-Oxodecanoyl-[acp] <=> (3R)-3-Hydroxydecanoyl-[acyl-carrier protein]. (3R)-3-Hydroxydecanoyl-[acyl-carrier protein] + NADP+ <=> 3-Oxodecanoyl-[acp] + NADPH (R04534, EC 1.1.1.100). Catalysed by 3-oxoacyl-[acyl-carrier protein] reductase: fabG.
15) (3R)-3-Hydroxydecanoyl-[acyl-carrier protein] <=> trans-Dec-2-enoyl-[acp]. (3R)-3-Hydroxydecanoyl-[acyl-carrier protein] <=> trans-Dec-2-enoyl-[acp] + H2O (R04535, EC 4.2.1.59). Catalysed by 3-hydroxyacyl-[acyl-carrier-protein] dehydratase: STA3757_02920.
16) trans-Dec-2-enoyl-[acp] <=> Decanoyl-[acp]. Decanoyl-[acp] + NAD+ <=> trans-Dec-2-enoyl-[acp] + NADH + H+ (R04961, EC 1.3.1.9). Catalysed by enoyl-[acyl-carrier protein] reductase I: envM. Alternatively: Decanoyl-[acp] + NADP+ <=> trans-Dec-2-enoyl-[acp] + NADPH + H+ (R04962, EC 1.3.1.10). Catalysed by enoyl-[acyl-carrier protein] reductase I: envM.
17) Decanoyl-[acp] + Malonyl-[acyl-carrier protein] <=> 3-Oxododecanoyl-[acp]. Decanoyl-[acp] + Malonyl-[acyl-carrier protein] <=> 3-Oxododecanoyl-[acp] + CO2 + Acyl-carrier protein (R04963, EC 2.3.1.179). Catalysed by 3-oxoacyl-[acyl-carrier-protein] synthase II: STA3757_03220, STA3757_44430.
18) 3-Oxododecanoyl-[acp] <=> (3R)-3-Hydroxydodecanoyl-[acyl-carrier protein]. (3R)-3-Hydroxydodecanoyl-[acyl-carrier protein] + NADP+ <=> 3-Oxododecanoyl-[acp] + NADPH + H+ (R04964, EC 1.1.1.100). Catalysed by 3-oxoacyl-[acyl-carrier protein] reductase: fabG.
19) (3R)-3-Hydroxydodecanoyl-[acyl-carrier protein] <=> trans-Dodec-2-enoyl-[acp]. (3R)-3-Hydroxydodecanoyl-[acyl-carrier protein] <=> trans-Dodec-2-enoyl-[acp] + H2O (R04965, EC 4.2.1.59). Catalysed by 3-hydroxyacyl-[acyl-carrier-protein] dehydratase: STA3757_02920.
20) trans-Dodec-2-enoyl-[acp] <=> Dodecanoyl-[acyl-carrier protein]. Dodecanoyl-[acyl-carrier protein] + NAD+ <=> trans-Dodec-2-enoyl-[acp] + NADH + H+ (R04724, EC 1.3.1.9). Catalysed by enoyl-[acyl-carrier protein] reductase I: envM. Alternatively: Dodecanoyl-[acyl-carrier protein] + NADP+ <=> trans-Dodec-2-enoyl-[acp] + NADPH + H+ (R04725, EC 1.3.1.10). Catalysed by enoyl-[acyl-carrier protein] reductase I: envM.
21) Dodecanoyl-[acyl-carrier protein] + Malonyl-[acyl-carrier protein] <=> 3-Oxotetradecanoyl-[acp]. Dodecanoyl-[acyl-carrier protein] + Malonyl-[acyl-carrier protein] <=> 3-Oxotetradecanoyl-[acp] + CO2 + Acyl-carrier protein (R04726, EC 2.3.1.179). Catalysed by 3-oxoacyl-[acyl-carrier-protein] synthase II: STA3757_03220, STA3757_44430.
22) 3-Oxotetradecanoyl-[acp] <=> (3R)-3-Hydroxytetradecanoyl-[acyl-carrier protein]. (3R)-3-Hydroxytetradecanoyl-[acyl-carrier protein] + NADP+ <=> 3-Oxotetradecanoyl-[acp] + NADPH + H+ (R04566, EC 1.1.1.100). Catalysed by 3-oxoacyl-[acyl-carrier protein] reductase: fabG.
23) (3R)-3-Hydroxytetradecanoyl-[acyl-carrier protein] <=> trans-Tetradec-2-enoyl-[acp]. (3R)-3-Hydroxytetradecanoyl-[acyl-carrier protein] <=> trans-Tetradec-2-enoyl-[acp] + H2O (R04568, EC 4.2.1.59). Catalysed by 3-hydroxyacyl-[acyl-carrier-protein] dehydratase: STA3757_02920.
24) trans-Tetradec-2-enoyl-[acp] <=> Tetradecanoyl-[acp]. Tetradecanoyl-[acp] + NAD+ <=> trans-Tetradec-2-enoyl-[acp] + NADH + H+ (R04966, EC 1.3.1.9). Catalysed by enoyl-[acyl-carrier protein] reductase I: envM. Alternatively: Tetradecanoyl-[acp] + NADP+ <=> trans-Tetradec-2-enoyl-[acp] + NADPH + H+ (R04967, EC 1.3.1.10). Catalysed by enoyl-[acyl-carrier protein] reductase I: envM.
25) Tetradecanoyl-[acp] + Malonyl-[acyl-carrier protein] <=> 3-Oxohexadecanoyl-[acp]. Tetradecanoyl-[acp] + Malonyl-[acyl-carrier protein] <=> 3-Oxohexadecanoyl-[acp] + CO2 + Acyl-carrier protein (R04968, EC 2.3.1.179). Catalysed by 3-oxoacyl-[acyl-carrier-protein] synthase II: STA3757_03220, STA3757_44430.
26) 3-Oxohexadecanoyl-[acp] <=> (3R)-3-Hydroxypalmitoyl-[acyl-carrier protein]. (3R)-3-Hydroxypalmitoyl-[acyl-carrier protein] + NADP+ <=> 3-Oxohexadecanoyl-[acp] + NADPH + H+ (R04543, EC 1.1.1.100). Catalysed by 3-oxoacyl-[acyl-carrier protein] reductase: fabG.
27) (3R)-3-Hydroxypalmitoyl-[acyl-carrier protein] <=> trans-Hexadec-2-enoyl-[acp]. (3R)-3-Hydroxypalmitoyl-[acyl-carrier protein] <=> trans-Hexadec-2-enoyl-[acp] + H2O (R04544, EC 4.2.1.59). Catalysed by 3-hydroxyacyl-[acyl-carrier-protein] dehydratase: STA3757_02920.
28) trans-Hexadec-2-enoyl-[acp] <=> Hexadecanoyl-[acp]. Hexadecanoyl-[acp] + NAD+ <=> trans-Hexadec-2-enoyl-[acp] + NADH + H+ (R04969, EC 1.3.1.9). Catalysed by enoyl-[acyl-carrier protein] reductase I: envM. Alternatively: Hexadecanoyl-[acp] + NADP+ <=> trans-Hexadec-2-enoyl-[acp] + NADPH + H+ (R04970, EC 1.3.1.10). Catalysed by enoyl-[acyl-carrier protein] reductase I: envM.

## Reductive pentose phosphate cycle (Calvin cycle) (module M00165, complete in this genome)
1) CO2 + D-Ribulose 1,5-bisphosphate <=> 3-Phospho-D-glycerate. D-Ribulose 1,5-bisphosphate + CO2 + H2O <=> 2 3-Phospho-D-glycerate (R00024, EC 4.1.1.39). Catalysed by ribulose-bisphosphate carboxylase large chain: rbcL (STA3757_22870); ribulose-bisphosphate carboxylase small chain: rbcS (STA3757_22890).
2) 3-Phospho-D-glycerate <=> 3-Phospho-D-glyceroyl phosphate. ATP + 3-Phospho-D-glycerate <=> ADP + 3-Phospho-D-glyceroyl phosphate (R01512, EC 2.7.2.3). Catalysed by phosphoglycerate kinase: STA3757_46600.
3) 3-Phospho-D-glyceroyl phosphate <=> D-Glyceraldehyde 3-phosphate. D-Glyceraldehyde 3-phosphate + Orthophosphate + NAD+ <=> 3-Phospho-D-glyceroyl phosphate + NADH + H+ (R01061, EC 1.2.1.12, 1.2.1.59). Catalysed by glyceraldehyde 3-phosphate dehydrogenase (phosphorylating): STA3757_19970; glyceraldehyde-3-phosphate dehydrogenase (NAD(P)+) (phosphorylating): STA3757_01250. Alternatively: D-Glyceraldehyde 3-phosphate + Orthophosphate + NADP+ <=> 3-Phospho-D-glyceroyl phosphate + NADPH + H+ (R01063, EC 1.2.1.59). Catalysed by glyceraldehyde-3-phosphate dehydrogenase (NAD(P)+) (phosphorylating): STA3757_01250.
4) D-Glyceraldehyde 3-phosphate <=> Glycerone phosphate (R01015, EC 5.3.1.1). Catalysed by triosephosphate isomerase (TIM): tpiA (STA3757_04470).
5) D-Glyceraldehyde 3-phosphate + Glycerone phosphate <=> D-Fructose 1,6-bisphosphate. D-Fructose 1,6-bisphosphate <=> Glycerone phosphate + D-Glyceraldehyde 3-phosphate (R01068, EC 4.1.2.13). Catalysed by fructose-bisphosphate aldolase, class II: STA3757_44360; fructose-bisphosphate aldolase, class I: STA3757_37340.
6) D-Fructose 1,6-bisphosphate <=> D-Fructose 6-phosphate. D-Fructose 1,6-bisphosphate + H2O <=> D-Fructose 6-phosphate + Orthophosphate (R00762, EC 3.1.3.11). Catalysed by fructose-1,6-bisphosphatase I: fbpII (STA3757_26360); fructose-1,6-bisphosphatase II / sedoheptulose-1,7-bisphosphatase: STA3757_40950.
7) D-Fructose 6-phosphate + D-Glyceraldehyde 3-phosphate <=> D-Erythrose 4-phosphate + D-Xylulose 5-phosphate (R01067, EC 2.2.1.1). Catalysed by transketolase: STA3757_08290, STA3757_44440.
8) D-Erythrose 4-phosphate + Glycerone phosphate <=> Sedoheptulose 1,7-bisphosphate. Sedoheptulose 1,7-bisphosphate <=> Glycerone phosphate + D-Erythrose 4-phosphate (R01829, EC 4.1.2.13). Catalysed by fructose-bisphosphate aldolase, class II: STA3757_44360; fructose-bisphosphate aldolase, class I: STA3757_37340.
9) From the product of step 7: D-Erythrose 4-phosphate + D-Fructose 6-phosphate <=> Sedoheptulose 7-phosphate + D-Glyceraldehyde 3-phosphate. Sedoheptulose 7-phosphate + D-Glyceraldehyde 3-phosphate <=> D-Erythrose 4-phosphate + D-Fructose 6-phosphate (R08575, EC 2.2.1.2). Catalysed by transaldolase: STA3757_08300, STA3757_26370.
10) From the product of step 8: Sedoheptulose 1,7-bisphosphate <=> Sedoheptulose 7-phosphate. Sedoheptulose 1,7-bisphosphate + H2O <=> Sedoheptulose 7-phosphate + Orthophosphate (R01845, EC 3.1.3.11, 3.1.3.37). Catalysed by fructose-1,6-bisphosphatase II / sedoheptulose-1,7-bisphosphatase: STA3757_40950.
11) Sedoheptulose 7-phosphate + D-Glyceraldehyde 3-phosphate <=> D-Ribose 5-phosphate + D-Xylulose 5-phosphate (R01641, EC 2.2.1.1). Catalysed by transketolase: STA3757_08290, STA3757_44440.
12) D-Ribose 5-phosphate <=> D-Ribulose 5-phosphate (R01056, EC 5.3.1.6). Catalysed by ribose 5-phosphate isomerase A: rpiA (STA3757_10920).
13) From the product of step 11: D-Xylulose 5-phosphate <=> D-Ribulose 5-phosphate. D-Ribulose 5-phosphate <=> D-Xylulose 5-phosphate (R01529, EC 5.1.3.1). Catalysed by ribulose-phosphate 3-epimerase: rpe (STA3757_26240).
14) D-Ribulose 5-phosphate <=> D-Ribulose 1,5-bisphosphate. ATP + D-Ribulose 5-phosphate <=> ADP + D-Ribulose 1,5-bisphosphate (R01523, EC 2.7.1.19). Catalysed by phosphoribulokinase: STA3757_30260, prk (STA3757_41500).

## Tocopherol/tocotorienol biosynthesis, homogentisate + phytyl/geranylgeranyl-PP => tocopherol/tocotorienol (module M00112, complete in this genome)
1) Phytyl diphosphate + Homogentisate <=> 2-Methyl-6-phytylquinol. Phytyl diphosphate + Homogentisate <=> 2-Methyl-6-phytylquinol + Diphosphate + CO2 (R07500, EC 2.5.1.115). Catalysed by homogentisate phytyltransferase / homogentisate geranylgeranyltransferase: STA3757_38870.
2) 2-Methyl-6-phytylquinol <=> 2,3-Dimethyl-5-phytylquinol. 2-Methyl-6-phytylquinol + S-Adenosyl-L-methionine <=> 2,3-Dimethyl-5-phytylquinol + S-Adenosyl-L-homocysteine (R07501, EC 2.1.1.295). Catalysed by MPBQ/MSBQ methyltransferase: STA3757_03790.
3) 2,3-Dimethyl-5-phytylquinol <=> gamma-Tocopherol (R07502, EC 5.5.1.24). Catalysed by tocopherol cyclase: STA3757_38860.
4) gamma-Tocopherol <=> alpha-Tocopherol. S-Adenosyl-L-methionine + gamma-Tocopherol <=> S-Adenosyl-L-homocysteine + alpha-Tocopherol (R07236, EC 2.1.1.95). Catalysed by tocopherol O-methyltransferase: STA3757_20890.
5) From the product of step 1: 2-Methyl-6-phytylquinol <=> delta-Tocopherol (R07503, EC 5.5.1.24). Catalysed by tocopherol cyclase: STA3757_38860.
6) delta-Tocopherol <=> beta-Tocopherol. delta-Tocopherol + S-Adenosyl-L-methionine <=> beta-Tocopherol + S-Adenosyl-L-homocysteine (R07504, EC 2.1.1.95). Catalysed by tocopherol O-methyltransferase: STA3757_20890.
7) From the substrate of step 1: Geranylgeranyl diphosphate + Homogentisate <=> 6-Geranylgeranyl-2-methylbenzene-1,4-diol. Geranylgeranyl diphosphate + Homogentisate <=> Diphosphate + 6-Geranylgeranyl-2-methylbenzene-1,4-diol + CO2 (R10708, EC 2.5.1.116). Catalysed by homogentisate phytyltransferase / homogentisate geranylgeranyltransferase: STA3757_38870.
8) 6-Geranylgeranyl-2-methylbenzene-1,4-diol <=> 6-Geranylgeranyl-2,3-dimethylbenzene-1,4-diol. S-Adenosyl-L-methionine + 6-Geranylgeranyl-2-methylbenzene-1,4-diol <=> S-Adenosyl-L-homocysteine + 6-Geranylgeranyl-2,3-dimethylbenzene-1,4-diol (R10710, EC 2.1.1.295). Catalysed by MPBQ/MSBQ methyltransferase: STA3757_03790.
9) 6-Geranylgeranyl-2,3-dimethylbenzene-1,4-diol <=> gamma-Tocotrienol. gamma-Tocotrienol <=> 6-Geranylgeranyl-2,3-dimethylbenzene-1,4-diol (R10624, EC 5.5.1.24). Catalysed by tocopherol cyclase: STA3757_38860.
10) gamma-Tocotrienol <=> alpha-Tocotrienol. S-Adenosyl-L-methionine + gamma-Tocotrienol <=> S-Adenosyl-L-homocysteine + alpha-Tocotrienol (R10491, EC 2.1.1.95). Catalysed by tocopherol O-methyltransferase: STA3757_20890.
11) From the product of step 7: 6-Geranylgeranyl-2-methylbenzene-1,4-diol <=> delta-Tocotrienol. delta-Tocotrienol <=> 6-Geranylgeranyl-2-methylbenzene-1,4-diol (R10623, EC 5.5.1.24). Catalysed by tocopherol cyclase: STA3757_38860.
12) delta-Tocotrienol <=> beta-Tocotrienol. S-Adenosyl-L-methionine + delta-Tocotrienol <=> S-Adenosyl-L-homocysteine + beta-Tocotrienol (R10492, EC 2.1.1.95). Catalysed by tocopherol O-methyltransferase: STA3757_20890.

## De novo purine biosynthesis, PRPP + glutamine => IMP (module M00048, complete in this genome)
1) 5-Phospho-alpha-D-ribose 1-diphosphate + L-Glutamine <=> 5-Phosphoribosylamine. 5-Phosphoribosylamine + Diphosphate + L-Glutamate <=> L-Glutamine + 5-Phospho-alpha-D-ribose 1-diphosphate + H2O (R01072, EC 2.4.2.14). Catalysed by amidophosphoribosyltransferase: STA3757_21370.
2) 5-Phosphoribosylamine <=> 5'-Phosphoribosylglycinamide. ATP + 5-Phosphoribosylamine + Glycine <=> ADP + Orthophosphate + 5'-Phosphoribosylglycinamide (R04144, EC 6.3.4.13). Catalysed by phosphoribosylamine---glycine ligase: STA3757_17190.
3) 5'-Phosphoribosylglycinamide <=> 5'-Phosphoribosyl-N-formylglycinamide. 10-Formyltetrahydrofolate + 5'-Phosphoribosylglycinamide <=> Tetrahydrofolate + 5'-Phosphoribosyl-N-formylglycinamide (R04325, EC 2.1.2.2). Catalysed by phosphoribosylglycinamide formyltransferase 1: purN (STA3757_34750). Alternatively: Formate + ATP + 5'-Phosphoribosylglycinamide <=> ADP + Orthophosphate + 5'-Phosphoribosyl-N-formylglycinamide (R06974, EC 6.3.1.21). Catalysed by phosphoribosylglycinamide formyltransferase 2: purT (STA3757_29820).
4) 5'-Phosphoribosyl-N-formylglycinamide <=> 2-(Formamido)-N1-(5'-phosphoribosyl)acetamidine. ATP + 5'-Phosphoribosyl-N-formylglycinamide + L-Glutamine + H2O <=> ADP + Orthophosphate + 2-(Formamido)-N1-(5'-phosphoribosyl)acetamidine + L-Glutamate (R04463, EC 6.3.5.3). Catalysed by phosphoribosylformylglycinamidine synthase subunit PurS: STA3757_39720; phosphoribosylformylglycinamidine synthase subunit PurQ / glutaminase: STA3757_39730; phosphoribosylformylglycinamidine synthase subunit PurL: STA3757_21380.
5) 2-(Formamido)-N1-(5'-phosphoribosyl)acetamidine <=> Aminoimidazole ribotide. ATP + 2-(Formamido)-N1-(5'-phosphoribosyl)acetamidine <=> ADP + Orthophosphate + Aminoimidazole ribotide (R04208, EC 6.3.3.1). Catalysed by phosphoribosylformylglycinamidine cyclo-ligase: purM (STA3757_31810).
6) Aminoimidazole ribotide <=> 5-Carboxyamino-1-(5-phospho-D-ribosyl)imidazole. ATP + Aminoimidazole ribotide + HCO3- <=> ADP + Orthophosphate + 5-Carboxyamino-1-(5-phospho-D-ribosyl)imidazole (R07404, EC 6.3.4.18). Catalysed by 5-(carboxyamino)imidazole ribonucleotide synthase: STA3757_05560.
7) 5-Carboxyamino-1-(5-phospho-D-ribosyl)imidazole <=> 1-(5-Phospho-D-ribosyl)-5-amino-4-imidazolecarboxylate (R07405, EC 5.4.99.18). Catalysed by 5-(carboxyamino)imidazole ribonucleotide mutase: STA3757_40830.
8) 1-(5-Phospho-D-ribosyl)-5-amino-4-imidazolecarboxylate <=> 1-(5'-Phosphoribosyl)-5-amino-4-(N-succinocarboxamide)-imidazole. ATP + 1-(5-Phospho-D-ribosyl)-5-amino-4-imidazolecarboxylate + L-Aspartate <=> ADP + Orthophosphate + 1-(5'-Phosphoribosyl)-5-amino-4-(N-succinocarboxamide)-imidazole (R04591, EC 6.3.2.6). Catalysed by phosphoribosylaminoimidazole-succinocarboxamide synthase: purC (STA3757_02890).
9) 1-(5'-Phosphoribosyl)-5-amino-4-(N-succinocarboxamide)-imidazole <=> 1-(5'-Phosphoribosyl)-5-amino-4-imidazolecarboxamide. 1-(5'-Phosphoribosyl)-5-amino-4-(N-succinocarboxamide)-imidazole <=> Fumarate + 1-(5'-Phosphoribosyl)-5-amino-4-imidazolecarboxamide (R04559, EC 4.3.2.2). Catalysed by adenylosuccinate lyase: STA3757_11250.
10) 1-(5'-Phosphoribosyl)-5-amino-4-imidazolecarboxamide <=> 1-(5'-Phosphoribosyl)-5-formamido-4-imidazolecarboxamide. 10-Formyltetrahydrofolate + 1-(5'-Phosphoribosyl)-5-amino-4-imidazolecarboxamide <=> Tetrahydrofolate + 1-(5'-Phosphoribosyl)-5-formamido-4-imidazolecarboxamide (R04560, EC 2.1.2.3). Catalysed by phosphoribosylaminoimidazolecarboxamide formyltransferase / IMP cyclohydrolase: STA3757_27720.
11) 1-(5'-Phosphoribosyl)-5-formamido-4-imidazolecarboxamide <=> IMP. IMP + H2O <=> 1-(5'-Phosphoribosyl)-5-formamido-4-imidazolecarboxamide (R01127, EC 3.5.4.10). Catalysed by phosphoribosylaminoimidazolecarboxamide formyltransferase / IMP cyclohydrolase: STA3757_27720.

## Pentose phosphate pathway (Pentose phosphate cycle) (module M00004, complete in this genome)
1) beta-D-Glucose 6-phosphate <=> D-Glucono-1,5-lactone 6-phosphate. beta-D-Glucose 6-phosphate + NADP+ <=> D-Glucono-1,5-lactone 6-phosphate + NADPH + H+ (R02736, EC 1.1.1.363, 1.1.1.49). Catalysed by glucose-6-phosphate 1-dehydrogenase: STA3757_26380. Alternatively: beta-D-Glucose 6-phosphate + NAD+ <=> D-Glucono-1,5-lactone 6-phosphate + NADH + H+ (R10907, EC 1.1.1.363). Catalysed by glucose-6-phosphate 1-dehydrogenase: STA3757_26380.
2) D-Glucono-1,5-lactone 6-phosphate <=> 6-Phospho-D-gluconate. D-Glucono-1,5-lactone 6-phosphate + H2O <=> 6-Phospho-D-gluconate (R02035, EC 3.1.1.31). Catalysed by 6-phosphogluconolactonase: STA3757_40590.
3) 6-Phospho-D-gluconate <=> D-Ribulose 5-phosphate. 6-Phospho-D-gluconate + NADP+ <=> D-Ribulose 5-phosphate + CO2 + NADPH + H+ (R01528, EC 1.1.1.44). Catalysed by 6-phosphogluconate dehydrogenase: gnd (STA3757_19860). Alternatively: 6-Phospho-D-gluconate + NAD+ <=> D-Ribulose 5-phosphate + CO2 + NADH + H+ (R10221, EC 1.1.1.343). Catalysed by 6-phosphogluconate dehydrogenase: gnd.
4) D-Ribulose 5-phosphate <=> D-Xylulose 5-phosphate. Reaction R01529 (rpe), as in step 13 of module M00165.
5) From the product of step 3: D-Ribulose 5-phosphate <=> D-Ribose 5-phosphate. Reaction R01056 (rpiA), as in step 12 of module M00165.
6) D-Ribose 5-phosphate + D-Xylulose 5-phosphate <=> Sedoheptulose 7-phosphate + D-Glyceraldehyde 3-phosphate. Reaction R01641 (STA3757_08290, STA3757_44440), as in step 11 of module M00165.
7) Sedoheptulose 7-phosphate + D-Glyceraldehyde 3-phosphate <=> D-Erythrose 4-phosphate + D-Fructose 6-phosphate. Reaction R08575 (STA3757_08300, STA3757_26370), as in step 9 of module M00165.
8) D-Erythrose 4-phosphate + D-Xylulose 5-phosphate <=> D-Fructose 6-phosphate + D-Glyceraldehyde 3-phosphate. Reaction R01067 (STA3757_08290, STA3757_44440), as in step 7 of module M00165.
9) D-Fructose 6-phosphate <=> alpha-D-Glucose 6-phosphate. alpha-D-Glucose 6-phosphate <=> D-Fructose 6-phosphate (R13199, EC 5.3.1.9). Catalysed by glucose-6-phosphate isomerase: STA3757_30020.
10) alpha-D-Glucose 6-phosphate <=> beta-D-Glucose 6-phosphate (R02739, EC 5.3.1.9). Catalysed by glucose-6-phosphate isomerase: STA3757_30020.

## Glycolysis (Embden-Meyerhof pathway), glucose => pyruvate (module M00001, complete in this genome)
1) alpha-D-Glucose <=> alpha-D-Glucose 6-phosphate. ATP + alpha-D-Glucose <=> ADP + alpha-D-Glucose 6-phosphate (R01786, EC 2.7.1.2). Catalysed by glucokinase: STA3757_22400; glucokinase: STA3757_44530. Alternatively: Polyphosphate + alpha-D-Glucose <=> Polyphosphate + alpha-D-Glucose 6-phosphate (R02189, EC 2.7.1.63). Catalysed by polyphosphate glucokinase: STA3757_02200.
2) alpha-D-Glucose 6-phosphate <=> D-Fructose 6-phosphate. Reaction R13199 (STA3757_30020), as in step 9 of module M00004.
3) D-Fructose 6-phosphate <=> D-Fructose 1,6-bisphosphate. ATP + D-Fructose 6-phosphate <=> ADP + D-Fructose 1,6-bisphosphate (R00756, EC 2.7.1.11). Catalysed by ATP-dependent phosphofructokinase / diphosphate-dependent phosphofructokinase: STA3757_16360.
4) D-Fructose 1,6-bisphosphate <=> Glycerone phosphate + D-Glyceraldehyde 3-phosphate. Reaction R01068 (STA3757_44360, STA3757_37340), as in step 5 of module M00165.
5) Glycerone phosphate <=> D-Glyceraldehyde 3-phosphate. Reaction R01015 (tpiA), as in step 4 of module M00165.
6) D-Glyceraldehyde 3-phosphate <=> 3-Phospho-D-glyceroyl phosphate. Reaction R01061 (STA3757_19970, STA3757_01250), as in step 3 of module M00165. Alternatively: Reaction R01063 (STA3757_01250), as in step 3 of module M00165.
7) 3-Phospho-D-glyceroyl phosphate <=> 3-Phospho-D-glycerate. Reaction R01512 (STA3757_46600), as in step 2 of module M00165.
8) 3-Phospho-D-glycerate <=> 2-Phospho-D-glycerate. 2-Phospho-D-glycerate <=> 3-Phospho-D-glycerate (R01518, EC 5.4.2.12). Catalysed by 2,3-bisphosphoglycerate-independent phosphoglycerate mutase: STA3757_18800.
9) 2-Phospho-D-glycerate <=> Phosphoenolpyruvate. 2-Phospho-D-glycerate <=> Phosphoenolpyruvate + H2O (R00658, EC 4.2.1.11). Catalysed by enolase 1/2/3: eno1 (STA3757_19980).
10) Phosphoenolpyruvate <=> Pyruvate. ATP + Pyruvate <=> ADP + Phosphoenolpyruvate (R00200, EC 2.7.1.40). Catalysed by pyruvate kinase: STA3757_10520, STA3757_48220.

## Valine/isoleucine biosynthesis, pyruvate => valine / 2-oxobutanoate => isoleucine (module M00019, complete in this genome)
1) Pyruvate <=> (S)-2-Acetolactate. (S)-2-Acetolactate + CO2 <=> 2 Pyruvate (R00226, EC 2.2.1.6). Catalysed by acetolactate synthase I/II/III large subunit: STA3757_23880, ilvG (STA3757_37300); acetolactate synthase I/III small subunit: ilvN (STA3757_24540).
2) (S)-2-Acetolactate <=> 3-Hydroxy-3-methyl-2-oxobutanoic acid (R05071, EC 1.1.1.86). Catalysed by ketol-acid reductoisomerase: STA3757_13010.
3) 3-Hydroxy-3-methyl-2-oxobutanoic acid => (R)-2,3-Dihydroxy-3-methylbutanoate. (R)-2,3-Dihydroxy-3-methylbutanoate + NADP+ <=> 3-Hydroxy-3-methyl-2-oxobutanoic acid + NADPH + H+ (R04440, EC 1.1.1.86). Catalysed by ketol-acid reductoisomerase: STA3757_13010.
  Alternative to steps 2-3: (S)-2-Acetolactate => (R)-2,3-Dihydroxy-3-methylbutanoate. (R)-2,3-Dihydroxy-3-methylbutanoate + NADP+ <=> (S)-2-Acetolactate + NADPH + H+ (R04439, EC 1.1.1.86). Catalysed by ketol-acid reductoisomerase: STA3757_13010.
4) (R)-2,3-Dihydroxy-3-methylbutanoate <=> 3-Methyl-2-oxobutanoic acid. (R)-2,3-Dihydroxy-3-methylbutanoate <=> 3-Methyl-2-oxobutanoic acid + H2O (R04441, EC 4.2.1.9). Catalysed by dihydroxy-acid dehydratase: STA3757_27640.
5) 3-Methyl-2-oxobutanoic acid <=> L-Valine. L-Valine + 2-Oxoglutarate <=> 3-Methyl-2-oxobutanoic acid + L-Glutamate (R01214, EC 2.6.1.42). Catalysed by branched-chain amino acid aminotransferase: ilvE (STA3757_38080).
6) New starting compound: 2-Oxobutanoate <=> (S)-2-Aceto-2-hydroxybutanoate. Pyruvate + 2-Oxobutanoate <=> (S)-2-Aceto-2-hydroxybutanoate + CO2 (R08648, EC 2.2.1.6). Catalysed by acetolactate synthase I/II/III large subunit: STA3757_23880, ilvG; acetolactate synthase I/III small subunit: ilvN.
7) (S)-2-Aceto-2-hydroxybutanoate <=> (R)-3-Hydroxy-3-methyl-2-oxopentanoate (R05069, EC 1.1.1.86). Catalysed by ketol-acid reductoisomerase: STA3757_13010.
8) (R)-3-Hydroxy-3-methyl-2-oxopentanoate => (R)-2,3-Dihydroxy-3-methylpentanoate. (R)-2,3-Dihydroxy-3-methylpentanoate + NADP+ <=> (R)-3-Hydroxy-3-methyl-2-oxopentanoate + NADPH + H+ (R05068, EC 1.1.1.86). Catalysed by ketol-acid reductoisomerase: STA3757_13010.
9) (R)-2,3-Dihydroxy-3-methylpentanoate <=> (S)-3-Methyl-2-oxopentanoic acid. (R)-2,3-Dihydroxy-3-methylpentanoate <=> (S)-3-Methyl-2-oxopentanoic acid + H2O (R05070, EC 4.2.1.9). Catalysed by dihydroxy-acid dehydratase: STA3757_27640.
10) (S)-3-Methyl-2-oxopentanoic acid <=> L-Isoleucine. L-Isoleucine + 2-Oxoglutarate <=> (S)-3-Methyl-2-oxopentanoic acid + L-Glutamate (R02199, EC 2.6.1.42). Catalysed by branched-chain amino acid aminotransferase: ilvE.

## Lycopene biosynthesis, geranylgeranyl-PP => lycopene (module M00097, complete in this genome)
1) Geranylgeranyl diphosphate <=> Prephytoene diphosphate. 2 Geranylgeranyl diphosphate <=> Diphosphate + Prephytoene diphosphate (R02065, EC 2.5.1.32). Catalysed by 15-cis-phytoene synthase: STA3757_36370.
2) Prephytoene diphosphate <=> 15-cis-Phytoene. Prephytoene diphosphate <=> Diphosphate + 15-cis-Phytoene (R04218, EC 2.5.1.32). Catalysed by 15-cis-phytoene synthase: STA3757_36370.
3) 15-cis-Phytoene <=> 15,9'-dicis-Phytofluene. 15-cis-Phytoene + Plastoquinone <=> 15,9'-dicis-Phytofluene + Plastoquinol (R09653, EC 1.3.5.5). Catalysed by 15-cis-phytoene desaturase: STA3757_36360.
4) 15,9'-dicis-Phytofluene <=> 9,15,9'-tricis-zeta-Carotene. 15,9'-dicis-Phytofluene + Plastoquinone <=> 9,15,9'-tricis-zeta-Carotene + Plastoquinol (R09654, EC 1.3.5.5). Catalysed by 15-cis-phytoene desaturase: STA3757_36360.
5) 9,15,9'-tricis-zeta-Carotene <=> 9,9'-dicis-zeta-Carotene (R09655, EC 5.2.1.12). Catalysed by zeta-carotene isomerase: STA3757_36790.
6) 9,9'-dicis-zeta-Carotene <=> 7,9,9'-tricis-Neurosporene. 9,9'-dicis-zeta-Carotene + Quinone <=> 7,9,9'-tricis-Neurosporene + Hydroquinone (R09656, EC 1.3.5.6). Catalysed by zeta-carotene desaturase: STA3757_45750.
7) 7,9,9'-tricis-Neurosporene <=> 7,9,7',9'-tetracis-Lycopene. 7,9,9'-tricis-Neurosporene + Quinone <=> 7,9,7',9'-tetracis-Lycopene + Hydroquinone (R09658, EC 1.3.5.6). Catalysed by zeta-carotene desaturase: STA3757_45750.
8) 7,9,7',9'-tetracis-Lycopene <=> Lycopene (R07512, EC 5.2.1.13). Catalysed by prolycopene isomerase: STA3757_46340.
9) From the product of step 2: 15-cis-Phytoene <=> all-trans-Phytofluene. Reaction R09692. No gene is listed for this step.
10) all-trans-Phytofluene <=> all-trans-zeta-Carotene. all-trans-Phytofluene + Acceptor <=> all-trans-zeta-Carotene + Reduced acceptor (R04787, EC 1.3.5.5). Catalysed by 15-cis-phytoene desaturase: STA3757_36360.
11) all-trans-zeta-Carotene <=> all-trans-Neurosporene. all-trans-zeta-Carotene + Reduced acceptor + Oxygen <=> all-trans-Neurosporene + 2 H2O + Acceptor (R04798, EC 1.3.5.6). Catalysed by zeta-carotene desaturase: STA3757_45750.
12) all-trans-Neurosporene <=> Lycopene. all-trans-Neurosporene + Reduced acceptor + Oxygen <=> Lycopene + Acceptor + 2 H2O (R04800, EC 1.3.5.6). Catalysed by zeta-carotene desaturase: STA3757_45750.

## Heme biosynthesis, plants and bacteria, glutamate => heme (module M00121, complete in this genome)
1) L-Glutamate <=> L-Glutamyl-tRNA(Glu). tRNA(Glu) + L-Glutamate + ATP <=> L-Glutamyl-tRNA(Glu) + Diphosphate + AMP (R05578, EC 6.1.1.17). Catalysed by glutamyl-tRNA synthetase: STA3757_12940.
2) L-Glutamyl-tRNA(Glu) <=> (S)-4-Amino-5-oxopentanoate. L-Glutamyl-tRNA(Glu) + NADPH + H+ <=> (S)-4-Amino-5-oxopentanoate + tRNA(Glu) + NADP+ (R04109, EC 1.2.1.70). Catalysed by glutamyl-tRNA reductase: STA3757_40960.
3) (S)-4-Amino-5-oxopentanoate <=> 5-Aminolevulinate. 5-Aminolevulinate <=> (S)-4-Amino-5-oxopentanoate (R02272, EC 5.4.3.8). Catalysed by glutamate-1-semialdehyde 2,1-aminomutase: STA3757_31090, hemL (STA3757_33830).
4) 5-Aminolevulinate <=> Porphobilinogen. 2 5-Aminolevulinate <=> Porphobilinogen + 2 H2O (R00036, EC 4.2.1.24). Catalysed by porphobilinogen synthase: STA3757_11900.
5) Porphobilinogen <=> Hydroxymethylbilane. 4 Porphobilinogen + H2O <=> Hydroxymethylbilane + 4 Ammonia (R00084, EC 2.5.1.61). Catalysed by hydroxymethylbilane synthase: STA3757_47120.
